# Metabolic pathways - Sulfitobacter sp. JL08 (part 8 of 8)
KEGG pathway suli01100
Organism: Sulfitobacter sp. JL08 (Prokaryotes > Bacteria > Alphaproteobacteria > Sulfitobacter)
Genes are placed on KEGG's reference pathway by orthology. The organism may not use every step.

## Further reactions
- R-S-Cysteinylglycine <=> S-Substituted L-cysteine. R-S-Cysteinylglycine + H2O <=> S-Substituted L-cysteine + Glycine (R04951, EC 3.4.11.1, 3.4.11.2). Catalysed by leucyl aminopeptidase: C1J05_00160, C1J05_12290; aminopeptidase N: C1J05_13535.
- Glutathione disulfide <=> Glutathione. 2 Glutathione + NADP+ <=> Glutathione disulfide + NADPH + H+ (R00115, EC 1.8.1.7). Catalysed by glutathione reductase (NADPH): gor (C1J05_05525).
- Glutathione <=> 5-Oxoproline + Cys-Gly. Glutathione <=> Cys-Gly + 5-Oxoproline (R11861, EC 4.3.2.7). Catalysed by glutathione-specific gamma-glutamylcyclotransferase: C1J05_02635, C1J05_14000, C1J05_16925.
- Glutathione disulfide <=> Glutathione. Hydrogen peroxide + 2 Glutathione <=> Glutathione disulfide + 2 H2O (R00274, EC 1.11.1.9). Catalysed by glutathione peroxidase: C1J05_19825.
- Glutathione disulfide <=> Glutathione. 2 Glutathione + ROOH <=> Glutathione disulfide + H2O + ROH (R12578, EC 1.11.1.27). Catalysed by glutaredoxin/glutathione-dependent peroxiredoxin: C1J05_19320.
- (R)-2,3-Dihydroxypropane-1-sulfonate <=> (2R)-3-Sulfolactate. (R)-2,3-Dihydroxypropane-1-sulfonate + 2 NAD+ + H2O <=> (2R)-3-Sulfolactate + 2 NADH + 2 H+ (R09545, EC 1.1.1.308). Catalysed by sulfopropanediol 3-dehydrogenase: hisD (C1J05_06910), hisD (C1J05_16090).
- Peptide <=> L-Proline. Peptide + H2O <=> L-Proline + Peptide (R00135, EC 3.4.11.5). Catalysed by proline iminopeptidase: pip (C1J05_20445).
- (R,R)-Tartaric acid <=> Oxaloacetate. (R,R)-Tartaric acid <=> Oxaloacetate + H2O (R00339, EC 4.2.1.32). Catalysed by L(+)-tartrate dehydratase alpha subunit: C1J05_16300; L(+)-tartrate dehydratase beta subunit: C1J05_16310.
- ITP <=> IMP. ITP + H2O <=> IMP + Diphosphate (R00720, EC 3.6.1.66). Catalysed by XTP/dITP diphosphohydrolase: rdgB; nucleoside triphosphate diphosphatase: C1J05_12360.
- ITP <=> IDP. ATP + IDP <=> ADP + ITP (R00722, EC 2.7.4.6). Catalysed by nucleoside-diphosphate kinase: C1J05_12255.
- Ethanol <=> Acetaldehyde. Ethanol + NAD+ <=> Acetaldehyde + NADH + H+ (R00754, EC 1.1.1.1). Catalysed by S-(hydroxymethyl)glutathione dehydrogenase / alcohol dehydrogenase: C1J05_03725, C1J05_16450.
- D-Ribose <=> D-Ribose 5-phosphate. ATP + D-Ribose <=> ADP + D-Ribose 5-phosphate (R01051, EC 2.7.1.15). Catalysed by ribokinase: C1J05_20585.
- ADP-ribose <=> D-Ribose 5-phosphate. ADP-ribose + H2O <=> AMP + D-Ribose 5-phosphate (R01054, EC 3.6.1.13, 3.6.1.-). Catalysed by ADP-ribose diphosphatase: C1J05_10845.
- O-Acetyl-L-homoserine <=> L-Homocysteine. O-Acetyl-L-homoserine + Hydrogen sulfide <=> L-Homocysteine + Acetate (R01287, EC 2.5.1.49). Catalysed by O-acetylhomoserine (thiol)-lyase: C1J05_14310.
- Acyl-[acyl-carrier protein] <=> trans-2,3-Dehydroacyl-[acyl-carrier protein]. Acyl-[acyl-carrier protein] + NADP+ <=> trans-2,3-Dehydroacyl-[acyl-carrier protein] + NADPH + H+ (R01404, EC 1.3.1.10). Catalysed by enoyl-[acyl-carrier protein] reductase I: C1J05_03795, C1J05_15835.
- 5-Methylcytosine <=> Thymine. 5-Methylcytosine + H2O <=> Thymine + Ammonia (R01411, EC 3.5.4.1). Catalysed by cytosine/creatinine deaminase: C1J05_18845.
- D-Xylose <=> D-Xylulose (R01432, EC 5.3.1.5). Catalysed by xylose isomerase: xylA.
- Cob(I)alamin <=> Cobamide coenzyme. ATP + Cob(I)alamin <=> Triphosphate + Cobamide coenzyme (R01492, EC 2.5.1.17). Catalysed by cob(I)alamin adenosyltransferase: C1J05_02170; cob(I)alamin adenosyltransferase: cobO.
- Deoxycytidine <=> dCMP. dCMP + H2O <=> Deoxycytidine + Orthophosphate (R01664, EC 3.1.3.5, 3.1.3.89). Catalysed by 5'/3'-nucleotidase: C1J05_13130; 5'-nucleotidase: C1J05_20785; 5'-nucleotidase / UDP-sugar diphosphatase: C1J05_15895.
- Pyridoxal <=> Pyridoxamine. Pyridoxamine + H2O + Oxygen <=> Pyridoxal + Ammonia + Hydrogen peroxide (R01710, EC 1.4.3.5). Catalysed by pyridoxamine 5'-phosphate oxidase: pdxH.
- Pyridoxal <=> Pyridoxine. Pyridoxine + Oxygen <=> Pyridoxal + Hydrogen peroxide (R01711, EC 1.4.3.5). Catalysed by pyridoxamine 5'-phosphate oxidase: pdxH.
- (R)-S-Lactoylglutathione <=> (R)-Lactate. (R)-S-Lactoylglutathione + H2O <=> Glutathione + (R)-Lactate (R01736, EC 3.1.2.6). Catalysed by hydroxyacylglutathione hydrolase: gloB (C1J05_16890).
- O-Acetyl-L-homoserine <=> L-Homoserine. Acetyl-CoA + L-Homoserine <=> CoA + O-Acetyl-L-homoserine (R01776, EC 2.3.1.31). Catalysed by homoserine O-succinyltransferase/O-acetyltransferase: C1J05_09585.
- O-Acetyl-L-homoserine <=> L-Homocysteine. O-Acetyl-L-homoserine + Thiosulfate + Thioredoxin + H+ <=> L-Homocysteine + Sulfite + Thioredoxin disulfide + Acetate (R02026). Catalysed by O-acetylhomoserine (thiol)-lyase: C1J05_14310.
- Imidazole-4-acetaldehyde <=> Imidazole-4-acetate. Imidazole-4-acetaldehyde + NAD+ + H2O <=> Imidazole-4-acetate + NADH + H+ (R04065, EC 1.2.1.3). Catalysed by aldehyde dehydrogenase (NAD+): C1J05_00245, C1J05_00655, C1J05_00785.
- Nicotinamide-beta-riboside <=> Nicotinamide. Nicotinamide-beta-riboside + Orthophosphate <=> Nicotinamide + alpha-D-Ribose 1-phosphate (R02294, EC 2.4.2.1). Catalysed by purine-nucleoside phosphorylase: deoD.
- Nicotinamide-beta-riboside <=> Nicotinamide D-ribonucleotide. Nicotinamide D-ribonucleotide + H2O <=> Nicotinamide-beta-riboside + Orthophosphate (R02323, EC 3.1.3.5). Catalysed by 5'/3'-nucleotidase: C1J05_13130; 5'-nucleotidase / UDP-sugar diphosphatase: C1J05_15895.
- Nicotinamide D-ribonucleotide <=> NAD+. NAD+ + H2O <=> AMP + Nicotinamide D-ribonucleotide (R00103, EC 3.6.1.22, 3.6.1.9). Catalysed by NAD+ diphosphatase: C1J05_01195; nucleoside triphosphate diphosphatase: C1J05_12360.
- Nicotinamide D-ribonucleotide <=> NAD+. ATP + Nicotinamide D-ribonucleotide <=> Diphosphate + NAD+ (R00137, EC 2.7.7.18). Catalysed by nicotinate-nucleotide adenylyltransferase: C1J05_03475.
- Nicotinamide D-ribonucleotide <=> Nicotinate D-ribonucleotide. Nicotinamide D-ribonucleotide + H2O <=> Nicotinate D-ribonucleotide + Ammonia (R02322, EC 3.5.1.42). Catalysed by nicotinamide-nucleotide amidase: C1J05_09675.
- 2-Dehydro-3-deoxy-L-rhamnonate <=> 2,4-Diketo-3-deoxy-L-fuconate. 2-Dehydro-3-deoxy-L-rhamnonate + NAD+ <=> 2,4-Diketo-3-deoxy-L-fuconate + NADH + H+ (R11339, EC 1.1.1.401). Catalysed by 2-dehydro-3-deoxy-L-rhamnonate dehydrogenase (NAD+): C1J05_04655.
- Deoxycytidine <=> Deoxyuridine. Deoxycytidine + H2O <=> Deoxyuridine + Ammonia (R02485, EC 3.5.4.5). Catalysed by cytidine deaminase: C1J05_16015.
- Deoxyuridine <=> dUMP. ATP + Deoxyuridine <=> ADP + dUMP (R02099, EC 2.7.1.21). Catalysed by thymidine kinase: C1J05_16640.
- Deoxyuridine <=> dUMP. dUMP + H2O <=> Deoxyuridine + Orthophosphate (R02102, EC 3.1.3.5, 3.1.3.89). Catalysed by 5'/3'-nucleotidase: C1J05_13130; 5'-nucleotidase: C1J05_20785; 5'-nucleotidase / UDP-sugar diphosphatase: C1J05_15895.
- Deoxyuridine <=> Uracil. Deoxyuridine + Orthophosphate <=> Uracil + 2-Deoxy-D-ribose 1-phosphate (R02484, EC 2.4.2.4, 2.4.2.1). Catalysed by thymidine phosphorylase: C1J05_16010; purine-nucleoside phosphorylase: deoD.
- (R)-Lactaldehyde <=> Methylglyoxal. (R)-Lactaldehyde + NAD+ <=> Methylglyoxal + NADH + H+ (R02527, EC 1.1.1.79). Catalysed by glyoxylate/hydroxypyruvate reductase: C1J05_17690.
- (R)-S-Lactoylglutathione <=> Methylglyoxal. (R)-S-Lactoylglutathione <=> Glutathione + Methylglyoxal (R02530, EC 4.4.1.5). Catalysed by lactoylglutathione lyase: C1J05_03270, C1J05_05270.
- beta-D-Fructose 6-phosphate <=> alpha-D-Glucose 6-phosphate. alpha-D-Glucose 6-phosphate <=> beta-D-Fructose 6-phosphate (R02740, EC 5.3.1.9). Catalysed by glucose-6-phosphate isomerase: C1J05_09900.
- 2-Deoxy-D-ribose 1-phosphate <=> 2-Deoxy-D-ribose 5-phosphate (R02749, EC 5.4.2.7). Catalysed by phosphopentomutase: C1J05_16005.
- 2-Deoxy-D-ribose 5-phosphate <=> D-Glyceraldehyde 3-phosphate. 2-Deoxy-D-ribose 5-phosphate <=> D-Glyceraldehyde 3-phosphate + Acetaldehyde (R01066, EC 4.1.2.4). Catalysed by deoxyribose-phosphate aldolase: deoC (C1J05_00790).
- 2-Deoxy-D-ribose 5-phosphate <=> Deoxyribose. 2-Deoxy-D-ribose 5-phosphate + ADP <=> Deoxyribose + ATP (R02750, EC 2.7.1.15). Catalysed by ribokinase: C1J05_20585.
- 3-Oxoacyl-[acyl-carrier protein] <=> (3R)-3-Hydroxyacyl-[acyl-carrier protein]. (3R)-3-Hydroxyacyl-[acyl-carrier protein] + NADP+ <=> 3-Oxoacyl-[acyl-carrier protein] + NADPH + H+ (R02767, EC 1.1.1.100). Catalysed by 3-oxoacyl-[acyl-carrier protein] reductase: fabG, C1J05_13180.
- (3R)-3-Hydroxyacyl-[acyl-carrier protein] <=> trans-2,3-Dehydroacyl-[acyl-carrier protein]. (3R)-3-Hydroxyacyl-[acyl-carrier protein] <=> trans-2,3-Dehydroacyl-[acyl-carrier protein] + H2O (R10208, EC 4.2.1.59). Catalysed by 3-hydroxyacyl-[acyl-carrier protein] dehydratase / trans-2-decenoyl-[acyl-carrier protein] isomerase: C1J05_03805; 3-hydroxyacyl-[acyl-carrier-protein] dehydratase: fabZ.
- UDP-N-acetylmuramoyl-L-alanine <=> UDP-N-acetylmuramoyl-L-alanyl-D-glutamate. ATP + UDP-N-acetylmuramoyl-L-alanine + D-Glutamate <=> ADP + Orthophosphate + UDP-N-acetylmuramoyl-L-alanyl-D-glutamate (R02783, EC 6.3.2.9). Catalysed by UDP-N-acetylmuramoylalanine--D-glutamate ligase: C1J05_13685.
- UDP-N-acetylmuramoyl-L-alanyl-gamma-D-glutamyl-L-lysine <=> UDPMurNAc(oyl-L-Ala-D-gamma-Glu-L-Lys-D-Ala-D-Ala). ATP + UDP-N-acetylmuramoyl-L-alanyl-gamma-D-glutamyl-L-lysine + D-Alanyl-D-alanine <=> ADP + Orthophosphate + UDPMurNAc(oyl-L-Ala-D-gamma-Glu-L-Lys-D-Ala-D-Ala) (R04573, EC 6.3.2.10). Catalysed by UDP-N-acetylmuramoyl-tripeptide--D-alanyl-D-alanine ligase: C1J05_13695.
- UDPMurNAc(oyl-L-Ala-D-gamma-Glu-L-Lys-D-Ala-D-Ala) <=> MurAc(oyl-L-Ala-D-gamma-Glu-L-Lys-D-Ala-D-Ala)-diphospho-undecaprenol. UDPMurNAc(oyl-L-Ala-D-gamma-Glu-L-Lys-D-Ala-D-Ala) + di-trans,poly-cis-Undecaprenyl phosphate <=> UMP + MurAc(oyl-L-Ala-D-gamma-Glu-L-Lys-D-Ala-D-Ala)-diphospho-undecaprenol (R05629, EC 2.7.8.13). Catalysed by phospho-N-acetylmuramoyl-pentapeptide-transferase: C1J05_13690.
- MurAc(oyl-L-Ala-D-gamma-Glu-L-Lys-D-Ala-D-Ala)-diphospho-undecaprenol <=> Undecaprenyl-diphospho-N-acetylmuramoyl-(N-acetylglucosamine)-L-alanyl-gamma-D-glutamyl-L-lysyl-D-alanyl-D-alanine. MurAc(oyl-L-Ala-D-gamma-Glu-L-Lys-D-Ala-D-Ala)-diphospho-undecaprenol + UDP-N-acetyl-alpha-D-glucosamine <=> Undecaprenyl-diphospho-N-acetylmuramoyl-(N-acetylglucosamine)-L-alanyl-gamma-D-glutamyl-L-lysyl-D-alanyl-D-alanine + UDP (R05662, EC 2.4.1.227). Catalysed by UDP-N-acetylglucosamine--N-acetylmuramyl-(pentapeptide) pyrophosphoryl-undecaprenol N-acetylglucosamine transferase: murG.
- XTP <=> Xanthosine 5'-phosphate. XTP + H2O <=> Xanthosine 5'-phosphate + Diphosphate (R02720, EC 3.6.1.66). Catalysed by XTP/dITP diphosphohydrolase: rdgB.
- Pantetheine <=> Pantetheine 4'-phosphate. ATP + Pantetheine <=> ADP + Pantetheine 4'-phosphate (R02971, EC 2.7.1.33). Catalysed by type III pantothenate kinase: C1J05_13210.
- UDP-N-acetylmuramoyl-L-alanine <=> UDP-N-acetylmuramate. ATP + UDP-N-acetylmuramate + L-Alanine <=> ADP + Orthophosphate + UDP-N-acetylmuramoyl-L-alanine (R03193, EC 6.3.2.8). Catalysed by UDP-N-acetylmuramate--alanine ligase: C1J05_13665.
- 4-Trimethylammoniobutanal <=> 4-Trimethylammoniobutanoate. 4-Trimethylammoniobutanal + NAD+ + H2O <=> 4-Trimethylammoniobutanoate + NADH + H+ (R03283, EC 1.2.1.3). Catalysed by aldehyde dehydrogenase (NAD+): C1J05_00245, C1J05_00655, C1J05_00785.
- 4-Trimethylammoniobutanoate <=> Carnitine. 4-Trimethylammoniobutanoate + 2-Oxoglutarate + Oxygen <=> Carnitine + Succinate + CO2 (R02397, EC 1.14.11.1). Catalysed by gamma-butyrobetaine dioxygenase: C1J05_04130.
- 2-Carboxy-2,5-dihydro-5-oxofuran-2-acetate <=> 3-Carboxy-cis,cis-muconate (R03307, EC 5.5.1.2). Catalysed by 3-carboxy-cis,cis-muconate cycloisomerase: C1J05_03735.
- 3-Carboxy-cis,cis-muconate <=> 3,4-Dihydroxybenzoate. 3,4-Dihydroxybenzoate + Oxygen <=> 3-Carboxy-cis,cis-muconate (R01631, EC 1.13.11.3). Catalysed by protocatechuate 3,4-dioxygenase, alpha subunit: pcaG (C1J05_10165); protocatechuate 3,4-dioxygenase, beta subunit: pcaH (C1J05_10160).
- 2-Carboxy-2,5-dihydro-5-oxofuran-2-acetate <=> 2-Oxo-2,3-dihydrofuran-5-acetate. 2-Carboxy-2,5-dihydro-5-oxofuran-2-acetate <=> 2-Oxo-2,3-dihydrofuran-5-acetate + CO2 (R03470, EC 4.1.1.44). Catalysed by 4-carboxymuconolactone decarboxylase: pcaC (C1J05_03745), C1J05_08170, C1J05_13245.
- 2',3'-Cyclic AMP <=> 3'-AMP. 2',3'-Cyclic AMP + H2O <=> 3'-AMP (R03537, EC 3.1.4.16). Catalysed by 2',3'-cyclic-nucleotide 2'-phosphodiesterase / 3'-nucleotidase: C1J05_01190; 2',3'-cyclic-nucleotide 2'-phosphodiesterase: C1J05_04880.
- 3'-AMP <=> Adenosine. 3'-AMP + H2O <=> Adenosine + Orthophosphate (R01562, EC 3.1.3.6). Catalysed by 2',3'-cyclic-nucleotide 2'-phosphodiesterase / 3'-nucleotidase: C1J05_01190; 5'/3'-nucleotidase: C1J05_13130.
- 2',3'-Cyclic UMP <=> 3'-UMP. 2',3'-Cyclic UMP + H2O <=> 3'-UMP (R03538, EC 3.1.4.16). Catalysed by 2',3'-cyclic-nucleotide 2'-phosphodiesterase / 3'-nucleotidase: C1J05_01190; 2',3'-cyclic-nucleotide 2'-phosphodiesterase: C1J05_04880.
- 3'-UMP <=> Uridine. 3'-UMP + H2O <=> Uridine + Orthophosphate (R01877, EC 3.1.3.6). Catalysed by 2',3'-cyclic-nucleotide 2'-phosphodiesterase / 3'-nucleotidase: C1J05_01190; 5'/3'-nucleotidase: C1J05_13130.
- Carbamate <=> Carbamoyl phosphate. ATP + Carbamate <=> ADP + Carbamoyl phosphate (R01395, EC 6.3.5.5). Catalysed by carbamoyl-phosphate synthase large subunit: C1J05_16615; carbamoyl-phosphate synthase small subunit: C1J05_05760.
- L-Selenocysteine <=> L-Alanine + Hydrogen selenide. L-Selenocysteine + Reduced acceptor <=> Hydrogen selenide + L-Alanine + Acceptor (R03599, EC 4.4.1.16). Catalysed by cysteine desulfurase / selenocysteine lyase: C1J05_10415.
- Glutaminyl-tRNA <=> L-Glutamyl-tRNA(Gln). Glutaminyl-tRNA + L-Glutamate + Orthophosphate + ADP <=> L-Glutamyl-tRNA(Gln) + L-Glutamine + ATP + H2O (R03905, EC 6.3.5.7). Catalysed by aspartyl-tRNA(Asn)/glutamyl-tRNA(Gln) amidotransferase subunit A: C1J05_00525, gatA (C1J05_04770); aspartyl-tRNA(Asn)/glutamyl-tRNA(Gln) amidotransferase subunit B: gatB (C1J05_13555); aspartyl-tRNA(Asn)/glutamyl-tRNA(Gln) amidotransferase subunit C: C1J05_04765.
- 2',3'-Cyclic CMP <=> 3'-CMP. 2',3'-Cyclic CMP + H2O <=> 3'-CMP (R03929, EC 3.1.4.16). Catalysed by 2',3'-cyclic-nucleotide 2'-phosphodiesterase / 3'-nucleotidase: C1J05_01190; 2',3'-cyclic-nucleotide 2'-phosphodiesterase: C1J05_04880.
- 3'-CMP <=> Cytidine. 3'-CMP + H2O <=> Cytidine + Orthophosphate (R02370, EC 3.1.3.6). Catalysed by 2',3'-cyclic-nucleotide 2'-phosphodiesterase / 3'-nucleotidase: C1J05_01190; 5'/3'-nucleotidase: C1J05_13130.
- 3-Hydroxyisovaleryl-CoA <=> 3-Methylcrotonyl-CoA. 3-Hydroxyisovaleryl-CoA <=> 3-Methylcrotonyl-CoA + H2O (R04137, EC 4.2.1.17). Catalysed by 3-hydroxyacyl-CoA dehydrogenase / enoyl-CoA hydratase / 3-hydroxybutyryl-CoA epimerase: C1J05_15965.
- 2-Aminoethylphosphonate <=> Phosphonoacetaldehyde. 2-Aminoethylphosphonate + Pyruvate <=> Phosphonoacetaldehyde + L-Alanine (R04152, EC 2.6.1.37). Catalysed by 2-aminoethylphosphonate-pyruvate transaminase: C1J05_07700.
- (2S,3S)-3-Hydroxy-2-methylbutanoyl-CoA <=> 2-Methylacetoacetyl-CoA. (2S,3S)-3-Hydroxy-2-methylbutanoyl-CoA + NAD+ <=> 2-Methylacetoacetyl-CoA + NADH + H+ (R04203, EC 1.1.1.35). Catalysed by 3-hydroxyacyl-CoA dehydrogenase / enoyl-CoA hydratase / 3-hydroxybutyryl-CoA epimerase: C1J05_15965.
- (2S,3S)-3-Hydroxy-2-methylbutanoyl-CoA <=> 2-Methylbut-2-enoyl-CoA. (2S,3S)-3-Hydroxy-2-methylbutanoyl-CoA <=> 2-Methylbut-2-enoyl-CoA + H2O (R04204, EC 4.2.1.17). Catalysed by 3-hydroxyacyl-CoA dehydrogenase / enoyl-CoA hydratase / 3-hydroxybutyryl-CoA epimerase: C1J05_15965.
- 2-Methylbut-2-enoyl-CoA <=> (S)-2-Methylbutanoyl-CoA. (S)-2-Methylbutanoyl-CoA + Acceptor <=> 2-Methylbut-2-enoyl-CoA + Reduced acceptor (R03172, EC 1.3.8.7). Catalysed by acyl-CoA dehydrogenase: C1J05_03645, C1J05_07010, C1J05_15605, C1J05_15950, C1J05_19870.
- 3-(3-Hydroxyphenyl)propanoic acid <=> 3-(2,3-Dihydroxyphenyl)propanoate. 3-(3-Hydroxyphenyl)propanoic acid + Oxygen + NADH + H+ <=> 3-(2,3-Dihydroxyphenyl)propanoate + H2O + NAD+ (R06786, EC 1.14.13.127). Catalysed by 3-(3-hydroxy-phenyl)propionate hydroxylase: C1J05_18890.
- Phenylpropanoate <=> cis-3-(Carboxy-ethyl)-3,5-cyclo-hexadiene-1,2-diol. Phenylpropanoate + Oxygen + NADH + H+ <=> cis-3-(Carboxy-ethyl)-3,5-cyclo-hexadiene-1,2-diol + NAD+ (R06782, EC 1.14.12.19). Catalysed by 3-phenylpropionate/trans-cinnamate dioxygenase ferredoxin reductase component: C1J05_19315.
- 5-Hydroxyindoleacetaldehyde <=> 5-Hydroxyindoleacetate. 5-Hydroxyindoleacetaldehyde + NAD+ + H2O <=> 5-Hydroxyindoleacetate + H+ + NADH (R04903, EC 1.2.1.3). Catalysed by aldehyde dehydrogenase (NAD+): C1J05_00245, C1J05_00655, C1J05_00785.
- 5-Hydroxykynurenamine <=> 5-Hydroxykynurenine. 5-Hydroxykynurenamine + CO2 <=> 5-Hydroxykynurenine (R04909, EC 4.1.1.28). Catalysed by aromatic-L-amino-acid/L-tryptophan decarboxylase: C1J05_06190.
- L-Selenocystathionine <=> Selenohomocysteine. L-Selenocystathionine + H2O <=> Selenohomocysteine + Ammonia + Pyruvate (R04941, EC 4.4.1.13). Catalysed by cysteine-S-conjugate beta-lyase: C1J05_01975.
- Selenohomocysteine <=> L-Selenomethionine. Selenohomocysteine + 5-Methyltetrahydropteroyltri-L-glutamate <=> L-Selenomethionine + Tetrahydropteroyltri-L-glutamate (R09365, EC 2.1.1.13). Catalysed by 5-methyltetrahydrofolate--homocysteine methyltransferase: C1J05_09925, C1J05_11015.
- L-Selenomethionine <=> Selenomethionyl-tRNA(Met). ATP + L-Selenomethionine + tRNA(Met) <=> AMP + Diphosphate + Selenomethionyl-tRNA(Met) (R04773, EC 6.1.1.10). Catalysed by methionyl-tRNA synthetase: C1J05_14780.
- 2',3'-Cyclic GMP <=> Guanosine 3'-phosphate. 2',3'-Cyclic GMP + H2O <=> Guanosine 3'-phosphate (R05135, EC 3.1.4.16). Catalysed by 2',3'-cyclic-nucleotide 2'-phosphodiesterase / 3'-nucleotidase: C1J05_01190; 2',3'-cyclic-nucleotide 2'-phosphodiesterase: C1J05_04880.
- Guanosine 3'-phosphate <=> Guanosine. Guanosine 3'-phosphate + H2O <=> Guanosine + Orthophosphate (R02148, EC 3.1.3.6). Catalysed by 2',3'-cyclic-nucleotide 2'-phosphodiesterase / 3'-nucleotidase: C1J05_01190; 5'/3'-nucleotidase: C1J05_13130.
- trans-3-Chloroacrylic acid <=> trans-3-Chloroallyl aldehyde. trans-3-Chloroallyl aldehyde + H2O <=> trans-3-Chloroacrylic acid + 2 H+ (R05237, EC 1.2.1.3). Catalysed by aldehyde dehydrogenase (NAD+): C1J05_00245, C1J05_00655, C1J05_00785.
- trans-3-Chloroallyl aldehyde <=> trans-3-Chloro-2-propene-1-ol. trans-3-Chloro-2-propene-1-ol + NAD+ <=> trans-3-Chloroallyl aldehyde + NADH + H+ (R05233, EC 1.1.1.1). Catalysed by S-(hydroxymethyl)glutathione dehydrogenase / alcohol dehydrogenase: C1J05_03725, C1J05_16450.
- trans-3-Chloro-2-propene-1-ol <=> trans-1,3-Dichloropropene. trans-1,3-Dichloropropene + H2O <=> trans-3-Chloro-2-propene-1-ol + Hydrochloric acid (R05367, EC 3.8.1.5). Catalysed by haloalkane dehalogenase: C1J05_17090.
- cis-3-Chloroacrylic acid <=> cis-3-Chloroallyl aldehyde. cis-3-Chloroallyl aldehyde + H2O <=> cis-3-Chloroacrylic acid + 2 H+ (R05238, EC 1.2.1.3). Catalysed by aldehyde dehydrogenase (NAD+): C1J05_00245, C1J05_00655, C1J05_00785.
- cis-3-Chloroallyl aldehyde <=> cis-3-Chloro-2-propene-1-ol. cis-3-Chloro-2-propene-1-ol + NAD+ <=> cis-3-Chloroallyl aldehyde + NADH + H+ (R05234, EC 1.1.1.1). Catalysed by S-(hydroxymethyl)glutathione dehydrogenase / alcohol dehydrogenase: C1J05_03725, C1J05_16450.
- cis-3-Chloro-2-propene-1-ol <=> cis-1,3-Dichloropropene. cis-1,3-Dichloropropene + H2O <=> cis-3-Chloro-2-propene-1-ol + Hydrochloric acid (R05368, EC 3.8.1.5). Catalysed by haloalkane dehalogenase: C1J05_17090.
- Chloroacetic acid <=> Chloroacetaldehyde. Chloroacetaldehyde + NAD+ + H2O <=> Chloroacetic acid + NADH + H+ (R05286, EC 1.2.1.3). Catalysed by aldehyde dehydrogenase (NAD+): C1J05_00245, C1J05_00655, C1J05_00785.
- 2-Chloroethanol <=> 1,2-Dichloroethane. 1,2-Dichloroethane + H2O <=> 2-Chloroethanol + Hydrochloric acid (R05284, EC 3.8.1.5). Catalysed by haloalkane dehalogenase: C1J05_17090.
- Chloroacetic acid <=> Glycolate. Chloroacetic acid + H2O <=> Glycolate + Hydrochloric acid (R05287, EC 3.8.1.2, 3.8.1.3). Catalysed by 2-haloacid dehalogenase: C1J05_03770, C1J05_16485; haloacetate dehalogenase: C1J05_12805.
- 4-Chlorocatechol <=> 5-Chloro-2-hydroxymuconic semialdehyde. 4-Chlorocatechol + Oxygen <=> 5-Chloro-2-hydroxymuconic semialdehyde (R05406, EC 1.13.11.2). Catalysed by catechol 2,3-dioxygenase: C1J05_17935.
- L-Allothreonine <=> Glycine. L-Allothreonine <=> Glycine + Acetaldehyde (R06171, EC 4.1.2.48). Catalysed by threonine aldolase: C1J05_16820.
- FADH2 <=> FAD. FADH2 + NAD+ <=> FAD + NADH + H+ (R09748, EC 1.5.1.36). Catalysed by flavin-dependent trigonelline monooxygenase, reductase component: C1J05_06950.
- (S)-2-Aminobutanoate <=> 2-Oxobutanoate. (S)-2-Aminobutanoate + 2-Oxoglutarate <=> 2-Oxobutanoate + L-Glutamate (R10991, EC 2.6.1.42). Catalysed by branched-chain amino acid aminotransferase: C1J05_17940, C1J05_19925, C1J05_20575.
- (S)-2-Aminobutanoate <=> gamma-L-Glutamyl-L-2-aminobutyrate. ATP + L-Glutamate + (S)-2-Aminobutanoate <=> ADP + Orthophosphate + gamma-L-Glutamyl-L-2-aminobutyrate (R10993, EC 6.3.2.2). Catalysed by glutamate---cysteine ligase: C1J05_18445.
- gamma-L-Glutamyl-L-2-aminobutyrate <=> Ophthalmate. ATP + gamma-L-Glutamyl-L-2-aminobutyrate + Glycine <=> ADP + Orthophosphate + Ophthalmate (R10994, EC 6.3.2.3). Catalysed by glutathione synthase: C1J05_17895.
- H. pylori KDO2-lipid IVA <=> Stearoyl-KDO2-lipid IVA. Octadecanoyl-[acyl-carrier protein] + H. pylori KDO2-lipid IVA <=> Stearoyl-KDO2-lipid IVA + Acyl-carrier protein (R12193, EC 2.3.1.-). Catalysed by Kdo2-lipid IVA lauroyltransferase/acyltransferase: C1J05_08505.
- Acyl-[acyl-carrier protein] <=> Acyl phosphate. Acyl-[acyl-carrier protein] + Orthophosphate <=> Acyl phosphate + Acyl-carrier protein (R12240, EC 2.3.1.274). Catalysed by phosphate acyltransferase: C1J05_12485.
- D-Cysteate <=> Pyruvate. D-Cysteate + H2O <=> Pyruvate + HSO3- + Ammonia (R13759). Catalysed by L-cysteate sulfo-lyase: C1J05_16085.
- Acyl-[acyl-carrier protein] + Malonyl-[acyl-carrier protein] <=> 3-Oxoacyl-[acyl-carrier protein] + CO2 + Acyl-carrier protein (R02768, EC 2.3.1.179, 2.3.1.41). Catalysed by 3-oxoacyl-[acyl-carrier-protein] synthase I: C1J05_03800; 3-oxoacyl-[acyl-carrier-protein] synthase II: fabF.
- 1,3,4,6-Tetrachloro-1,4-cyclohexadiene + H2O <=> 2,4,5-Trichloro-2,5-cyclohexadiene-1-ol + Hydrochloric acid (R05369, EC 3.8.1.5). Catalysed by haloalkane dehalogenase: C1J05_17090.
- 2,4,5-Trichloro-2,5-cyclohexadiene-1-ol + H2O <=> 2,5-Dichloro-2,5-cyclohexadiene-1,4-diol + Hydrochloric acid (R05370, EC 3.8.1.5). Catalysed by haloalkane dehalogenase: C1J05_17090.

## Other genes on the map
- ccoN (C1J05_01250): cytochrome-c oxidase, cbb3-type subunit I [K00404; EC 7.1.1.9]
- ccoO (C1J05_01255): cytochrome-c oxidase, cbb3-type subunit II [K00405]
- ccoP (C1J05_01265): cytochrome-c oxidase, cbb3-type subunit III [K00406]
- C1J05_01260: CcoQ/FixQ family Cbb3-type cytochrome c oxidase assembly chaperone [K00407]
- petA (C1J05_19975): ubiquinol-cytochrome c reductase iron-sulfur subunit [K00411; EC 7.1.1.8]
- C1J05_19980: cytochrome b [K00412]
- C1J05_19985: cytochrome c1 [K00413]
- C1J05_01905: F0F1 ATP synthase subunit A [K02108]
- C1J05_02795: F0F1 ATP synthase subunit A [K02108]
- C1J05_01915: ATP F0F1 synthase subunit B' [K02109]
- C1J05_01920: ATP F0F1 synthase subunit B [K02109]
- C1J05_02785: hypothetical protein [K02109]
- C1J05_01910: F0F1 ATP synthase subunit C [K02110]
- atpE (C1J05_02790): ATP synthase F0 subunit C [K02110]
- C1J05_02780: F0F1 ATP synthase subunit alpha [K02111; EC 7.1.2.2, 7.2.2.1]
- C1J05_16875: F0F1 ATP synthase subunit alpha [K02111; EC 7.1.2.2, 7.2.2.1]
- C1J05_02815: F0F1 ATP synthase subunit beta [K02112; EC 7.1.2.2, 7.2.2.1]
- atpD (C1J05_16865): F0F1 ATP synthase subunit beta [K02112; EC 7.1.2.2, 7.2.2.1]
- C1J05_16880: F0F1 ATP synthase subunit delta [K02113]
- C1J05_02810: F0F1 ATP synthase subunit epsilon [K02114]
- atpC (C1J05_16860): ATP synthase F1 subunit epsilon [K02114]
- C1J05_02775: F0F1 ATP synthase subunit gamma [K02115]
- C1J05_16870: F0F1 ATP synthase subunit gamma [K02115]
- C1J05_15230: cytochrome c oxidase assembly protein [K02258]
- ctaD (C1J05_05780): cytochrome c oxidase subunit I [K02274; EC 7.1.1.9]
- coxB (C1J05_15240): cytochrome c oxidase subunit II [K02275; EC 7.1.1.9]
- C1J05_15225: cytochrome c oxidase subunit 3 [K02276; EC 7.1.1.9]
- C1J05_17165: ferredoxin [K02639]
- C1J05_13705: cell division protein FtsI [K03587; EC 3.4.16.4]
- C1J05_19795: monofunctional biosynthetic peptidoglycan transglycosylase [K03814; EC 2.4.99.28]
- C1J05_12755: penicillin-binding protein [K05366; EC 2.4.99.28, 3.4.16.4]
- mrdA (C1J05_17680): penicillin-binding protein 2 [K05515; EC 3.4.16.4]
- C1J05_12030: D-alanyl-D-alanine carboxypeptidase [K07258; EC 3.4.16.4]
- dacB (C1J05_03485): D-alanyl-D-alanine carboxypeptidase/D-alanyl-D-alanine-endopeptidase [K07259; EC 3.4.16.4, 3.4.21.-]
- C1J05_01210: cytochrome c family protein [K08738]
- C1J05_03925: cytochrome C [K08738]
- C1J05_07905: cytochrome C [K08738]
- C1J05_10625: cytochrome C [K08738]
- C1J05_18660: cytochrome c family protein [K08738]
- C1J05_06285: 6-aminopenicillanic acid acyl-transferase [K19200]

## Modules complete in this genome
- Valine/isoleucine biosynthesis, pyruvate => valine / 2-oxobutanoate => isoleucine (M00019)
- Serine biosynthesis, glycerate-3P => serine (M00020)
- Cysteine biosynthesis, serine => cysteine (M00021)
- Shikimate pathway, phosphoenolpyruvate + erythrose-4P => chorismate (M00022)
- Tryptophan biosynthesis, chorismate => tryptophan (M00023)
- Fumarate reductase, prokaryotes (M00150)
- C10-C20 isoprenoid biosynthesis, bacteria (M00364)
- Ornithine biosynthesis, glutamate => ornithine (M00028)
- Pyrimidine degradation, uracil => beta-alanine, thymine => 3-aminoisobutanoate (M00046)
- De novo purine biosynthesis, PRPP + glutamine => IMP (M00048)
- Adenine ribonucleotide biosynthesis, IMP => ADP,ATP (M00049)
- Guanine ribonucleotide biosynthesis, IMP => GDP,GTP (M00050)
- Pyrimidine ribonucleotide biosynthesis, UMP => UDP/UTP,CDP/CTP (M00052)
- Cytochrome c oxidase, cbb3-type (M00156)
- Polyamine biosynthesis, arginine => ornithine => putrescine (M00134)
- beta-Oxidation, acyl-CoA synthesis (M00086)
- C1-unit interconversion, prokaryotes (M00140)
- Histidine degradation, histidine => N-formiminoglutamate => glutamate (M00045)
- NADH:quinone oxidoreductase, prokaryotes (M00144)
- Succinate dehydrogenase, prokaryotes (M00149)
- Citrate cycle, first carbon oxidation, oxaloacetate => 2-oxoglutarate (M00010)
- Citrate cycle, second carbon oxidation, 2-oxoglutarate => oxaloacetate (M00011)
- Glycolysis, core module involving three-carbon compounds (M00002)
- Gluconeogenesis, oxaloacetate => fructose-6P (M00003)
- Pentose phosphate pathway (Pentose phosphate cycle) (M00004)
- PRPP biosynthesis, ribose-5P => PRPP (M00005)
- Pentose phosphate pathway, oxidative phase, glucose-6P => ribulose-5P (M00006)
- Glycolysis (Embden-Meyerhof pathway), glucose => pyruvate (M00001)
- Glutathione biosynthesis, glutamate => glutathione (M00118)
- Pentose phosphate pathway, non-oxidative phase, fructose-6P => ribose-5P (M00007)
- Citrate cycle (TCA cycle, Krebs cycle) (M00009)
- Proline biosynthesis, glutamate => proline (M00015)
- Lysine biosynthesis, succinyl-DAP pathway, aspartate => lysine (M00016)
- Coenzyme A biosynthesis, pantothenate => CoA (M00120)
- Ethylmalonyl pathway (M00373)
- Cobalamin biosynthesis, cobyrinate a,c-diamide => cobalamin (M00122)
- C5 isoprenoid biosynthesis, non-mevalonate pathway (M00096)
- Propanoyl-CoA metabolism, propanoyl-CoA => succinyl-CoA (M00741)
- Cytochrome bc1 complex respiratory unit (M00151)
- Cytochrome c oxidase, prokaryotes (M00155)
- UDP-Glc biosynthesis, Glc => UDP-Glc (M00549)
- Glycine cleavage system (M00621)
- Sulfur oxidation, SOX system, thiosulfate => sulfate (M00595)
- Isoleucine biosynthesis, threonine => 2-oxobutanoate => isoleucine (M00570)
- F-type ATPase, prokaryotes and chloroplasts (M00157)
- Phosphate acetyltransferase-acetate kinase pathway, acetyl-CoA => acetate (M00579)
- Leucine biosynthesis, 2-oxoisovalerate => 2-oxoisocaproate (M00432)
- Fatty acid biosynthesis, initiation (M00082)
- Fatty acid biosynthesis, elongation (M00083)
- Pyruvate oxidation, pyruvate => acetyl-CoA (M00307)
- beta-Oxidation (M00087)
- Phosphatidylethanolamine (PE) biosynthesis, PA => PS => PE (M00093)
- CAM (Crassulacean acid metabolism), light (M00169)
- Arginine biosynthesis, ornithine => arginine (M00844)
- dTDP-L-Rha biosynthesis, Glc-1P => dTDP-L-Rha (M00793)
- Lipoic acid biosynthesis, plants and bacteria, octanoyl-ACP => dihydrolipoyl-E2/H (M00881)
- Molybdenum cofactor biosynthesis, GTP => molybdenum cofactor (M00880)
- Proline degradation, proline => glutamate (M00970)
- Guanine ribonucleotide degradation, GMP => Urate (M00959)
- UDP-GlcNAc biosynthesis, prokaryotes, Fru-6P => UDP-GlcNAc (M00909)
- Adenine ribonucleotide degradation, AMP => Urate (M00958)
- UDP-MurNAc biosynthesis, Fru-6P => UDP-MurNAc (M00995)
- GDP-L-Fuc biosynthesis, GDP-Man => GDP-L-Fuc (M01016)
- UDP-GlcA/GalA biosynthesis, UDP-Glc => UDP-GlcA => UDP-GalA (M00999)
- GDP-D-Rha4N biosynthesis, Fru-6P => GDP-D-Rha4N (M01006)
- GDP-D-Rha4NAc biosynthesis, GDP-Man => GDP-D-Rha4N => GDP-D-Rha4NAc (M01020)
- GDP-Man biosynthesis, Fru-6P => GDP-Man (M01000)
